NT5052 (franciscozorrilla/melanie_screen_GEMs): Pyruvate metabolism
Organism: an organism or community that the file does not name
10 reactions and 15 genes.
The model file names no subsystems; reactions are grouped by the subsystem or pathway that their identifiers have in BiGG, VMH, KEGG or MetaCyc, so a group may be only a fragment of its pathway.

1. Acetaldehyde dehydrogenase (acetylating) (ACALD), EC 1.2.1.10
   Acetaldehyde + Coenzyme A + Nicotinamide adenine dinucleotide <-> Acetyl-CoA + H+ + Nicotinamide adenine dinucleotide - reduced  (cytosol)
   Genes: NZ_JADNLF010000013_1_75

2. Phosphotransacetylase (PTAr), EC 2.3.1.8
   Acetyl-CoA + Phosphate <-> Acetyl phosphate + Coenzyme A  (cytosol)
   Genes: NZ_JADNLF010000001_1_405 or NZ_JADNLF010000005_1_60

3. Acetate kinase (ACKr), EC 2.7.2.15
   Acetate + ATP <-> Acetyl phosphate + ADP  (cytosol)
   Genes: NZ_JADNLF010000005_1_59 or NZ_JADNLF010000009_1_120

4. D-Lactaldehyde NAD+ oxidoreductase (glutathione-formylating) (LALDO)
   Reduced glutathione + D-Lactaldehyde + Nicotinamide adenine dinucleotide <-> H+ + (R)-S-Lactoylglutathione + Nicotinamide adenine dinucleotide - reduced  (cytosol)

5. D-lactate dehydrogenase (LDH_D), EC 1.1.1.28
   D-Lactate + Nicotinamide adenine dinucleotide <-> H+ + Nicotinamide adenine dinucleotide - reduced + Pyruvate  (cytosol)
   Genes: NZ_JADNLF010000012_1_67

6. Pyruvate formate lyase (PFL), EC 2.3.1.54
   Coenzyme A + Pyruvate -> Acetyl-CoA + Formate  (cytosol)
   Genes: NZ_JADNLF010000012_1_98 or NZ_JADNLF010000012_1_99 or (NZ_JADNLF010000012_1_98 and NZ_JADNLF010000012_1_99)

7. Pyruvate flavodoxin oxidoreductase (PFOR), EC 1.2.7.-, 1.2.7.1
   Coenzyme A + H+ + Pyruvate + Flavodoxin (oxidized) - obsolete -> Acetyl-CoA + CO2 + Flavodoxin (reduced) - obsolete  (cytosol)
   Genes: NZ_JADNLF010000001_1_211 or NZ_JADNLF010000009_1_168 or NZ_JADNLF010000016_1_44

8. Pyruvate synthase (POR5)
   Coenzyme A + 2 Flavodoxin semi oxidized + Pyruvate -> Acetyl-CoA + CO2 + 2 Flavodoxin reduced + H+  (cytosol)
   Genes: NZ_JADNLF010000009_1_168 or NZ_JADNLF010000016_1_44

9. Sodium transport out via ABC system (NAabcO), EC 3.6.3.15, 3.6.3.7
   ATP [cytosol] + H2O [cytosol] + Sodium [cytosol] -> ADP [cytosol] + H+ [cytosol] + Phosphate [cytosol] + Sodium [extracellular space]
   Genes: NZ_JADNLF010000002_1_258

10. Oxaloacetate decarboxylase (OAADC), EC 4.1.1.3
   H+ + Oxaloacetate -> CO2 + Pyruvate  (cytosol)
   Genes: NZ_JADNLF010000006_1_146 or NZ_JADNLF010000006_1_147 or (NZ_JADNLF010000003_1_293 and NZ_JADNLF010000006_1_146)